Model Exported from COBRA Toolbox (hongzhonglu/yeast_GEM_multi_omics_analysis): Transport [c, p]
Organism: Saccharomyces cerevisiae S288C
30 reactions and 2 genes.

1. ADP/ATP transporter (r_1111)
   ADP (s_0399) + ATP (s_0434) + H+ (s_0801) -> ADP (s_0394) + ATP (s_0439) + H+ (s_0794)  (cytoplasm)
   Genes: ANT1

2. AMP/ATP transporter (r_1116)
   AMP (s_0426) + ATP (s_0434) + H+ (s_0801) -> AMP (s_0423) + ATP (s_0439) + H+ (s_0794)  (cytoplasm)
   Genes: ANT1

3. 4-hydroxy-2-oxoglutarate transport (r_1610)
   4-hydroxy-2-oxoglutarate (s_0282) <-> 4-hydroxy-2-oxoglutarate (s_0284)  (cytoplasm)

4. acetylcarnitine transport (r_1638)
   O-acetylcarnitine (s_1237) -> O-acetylcarnitine (s_1235)  (cytoplasm)

5. AKG transporter, peroxisome (r_1647)
   2-oxoglutarate (s_0180) <-> 2-oxoglutarate (s_0184)  (cytoplasm)

6. aspartate-glutamate transporter (r_1659)
   L-aspartate (s_0973) + L-glutamate (s_0995) <-> L-aspartate (s_0976) + L-glutamate (s_0991)  (cytoplasm)

7. carnitine transport (r_1673)
   (R)-carnitine (s_0021) -> (R)-carnitine (s_0024)  (cytoplasm)

8. carnitine-acetylcarnitine carrier (r_1674)
   (R)-carnitine (s_0021) + O-acetylcarnitine (s_1237) -> (R)-carnitine (s_0024) + O-acetylcarnitine (s_1235)  (cytoplasm)

9. CO2 transport (r_1695)
   CO2 (s_0456) <-> CO2 (s_0462)  (cytoplasm)

10. coenzyme A transport (r_1700)
   CoA (s_0534) <-> CoA (s_0529)  (cytoplasm)

11. diphosphate transport (r_1747)
   diphosphate (s_0633) <-> diphosphate (s_0638)  (cytoplasm)

12. fatty acid transport (r_1770)
   decanoate (s_0595) <-> decanoate (s_0600)  (cytoplasm)
   Genes: FAT1

13. fatty acid transport (r_1775)
   palmitoleate (s_1293) <-> palmitoleate (s_1298)  (cytoplasm)
   Genes: FAT1

14. fatty acid transport (r_1776)
   octanoate (s_1248) <-> octanoate (s_1253)  (cytoplasm)

15. glyoxylate transport (r_1817)
   glyoxylate (s_0779) <-> glyoxylate (s_0781)  (cytoplasm)

16. H+ diffusion (r_1830)
   H+ (s_0794) <-> H+ (s_0801)  (cytoplasm)

17. L-erythro-4-hydroxyglutamate transport (r_1885)
   erythro-4-hydroxy-L-glutamic acid (s_0677) <-> erythro-4-hydroxy-L-glutamic acid (s_0679)  (cytoplasm)

18. NMN transport (r_1971)
   NMN (s_1224) <-> NMN (s_1228)  (cytoplasm)

19. O2 transport (r_1980)
   oxygen (s_1275) <-> oxygen (s_1279)  (cytoplasm)

20. oxidized thioredoxin transport (r_1991)
   TRX1 disulphide (s_1620) <-> TRX1 disulphide (s_1623)  (cytoplasm)

21. reduced thioredoxin transport (r_2037)
   TRX1 (s_1616) <-> TRX1 (s_1619)  (cytoplasm)

22. tyrosine transport (r_2087)
   L-tyrosine (s_1051) <-> L-tyrosine (s_1054)  (cytoplasm)

23. water diffusion (r_2098)
   H2O (s_0803) <-> H2O (s_0809)  (cytoplasm)

24. butyrate (n-C4:0) transport, cytoplasm-peroxisome (r_2229)
   butyrate (s_2828) <-> butyrate (s_2882)  (cytoplasm)

25. hexanoate (n-C6:0) transport, cytoplasm-peroxisome (r_2230)
   hexanoate (s_2829) <-> hexanoate (s_2883)  (cytoplasm)

26. 3-(4-hydroxyphenyl)pyruvate transport (r_4601)
   3-(4-hydroxyphenyl)pyruvate (s_0204) + H+ (s_0794) <-> 3-(4-hydroxyphenyl)pyruvate (s_0206) + H+ (s_0801)  (cytoplasm)

27. propionate transport, cytosol (r_4686)
   propionate (s_4251) <-> propionate (s_4250)  (cytoplasm)
   Note: added for FA ester pathways (PR #190)

28. citrate/isocitrate antiport (r_1688)
   citrate (s_0522) + isocitrate (s_0942) <-> citrate (s_0525) + isocitrate (s_0940)  (cytoplasm)

29. citrate/malate antiport (r_1689)
   (S)-malate (s_0066) + citrate (s_0525) <-> (S)-malate (s_0069) + citrate (s_0522)  (cytoplasm)

30. malate/oxaloacetate shuttle (r_1930)
   (S)-malate (s_0069) + oxaloacetate (s_1271) <-> (S)-malate (s_0066) + oxaloacetate (s_1274)  (cytoplasm)

Genes: ANT1, FAT1